P3_B5 (Mvgnu/glyclact): Murein Biosynthesis
Organism: an organism or community that the file does not name
16 reactions and 13 genes.
The model file names no subsystems; reactions are grouped by the subsystem or pathway that their identifiers have in BiGG, VMH, KEGG or MetaCyc, so a group may be only a fragment of its pathway.

- N-Acetyl-D-mannosamine + H2O + Phosphoenolpyruvate <=> N-Acetylneuraminate + Phosphate in the cytosol. N-Acetylneuraminate pyruvate-lyase (EC 2.5.1.56), encoded by LMKPPEFF_02059. Rhea 19273, 19274; KEGG R01804; MetaNetX MNXR95297.
- 2 Undecaprenyl-diphospho-N-acetylmuramoyl-(N-acetylglucosamine)-L-ala-D-glu-meso-2,6-diaminopimeloyl-D-ala-D-ala [cytosol] => 2 H+ [cytosol] + Two linked disacharide pentapeptide murein units (uncrosslinked, middle of chain) [periplasm] + 2 Undecaprenyl diphosphate [cytosol]. Murein polymerizing transglycosylase, encoded by LMKPPEFF_00677 or LMKPPEFF_00681 or LMKPPEFF_04342 or LMKPPEFF_05796 or (LMKPPEFF_00681 and LMKPPEFF_05796). MetaNetX MNXR143249.
- Two linked disacharide pentapeptide murein units (uncrosslinked, middle of chain) => D-Alanine + Two disacharide linked murein units, pentapeptide crosslinked tetrapeptide (A2pm->D-ala) (middle of chain) in the periplasm. Murein crosslinking transpeptidase 1A:(A2pm->D-ala) (periplasm), encoded by LMKPPEFF_01336 or LMKPPEFF_05796. MetaNetX MNXR101426.
- H2O + Two disacharide linked murein units, pentapeptide crosslinked tetrapeptide (A2pm->D-ala) (middle of chain) => D-Alanine + Two disacharide linked murein units, tetrapeptide corsslinked tetrapeptide (A2pm->D-ala) (middle of chain) in the periplasm. Murein D,D-carboxypeptidase (murein5px4p) (periplasm) (EC 3.4.16.4), encoded by LMKPPEFF_01815 or LMKPPEFF_02472 or LMKPPEFF_04328 or LMKPPEFF_04990 or LMKPPEFF_05842. MetaNetX MNXR143206.
- H2O + Two disacharide linked murein units, pentapeptide crosslinked tetrapeptide (A2pm->D-ala) (middle of chain) => D-Alanyl-D-alanine + Two disacharide linked murein units, tripeptide crosslinked tetrapeptide (A2pm->D-ala) (middle of chain) in the periplasm. Murein L,D-carboxypeptidase (murein5px4p) (periplasm) (EC 3.4.17.13), encoded by LMKPPEFF_00428 or LMKPPEFF_04472. MetaNetX MNXR143237.
- Two linked disacharide pentapeptide murein units (uncrosslinked, middle of chain) => D-Alanyl-D-alanine + Two disacharide linked murein units, pentapeptide corsslinked tripeptide (A2pm->A2pm) (middle of chain) in the periplasm. Murein crosslinking transpeptidase 1B:(A2pm->A2pm) (periplasm), encoded by LMKPPEFF_01336 or LMKPPEFF_05796. MetaNetX MNXR143204.
- H2O + Two disacharide linked murein units, pentapeptide corsslinked tripeptide (A2pm->A2pm) (middle of chain) => D-Alanyl-D-alanine + Two disacharide linked murein units, tripeptide crosslinked tripeptide (A2pm->A2pm) (middle of chain) in the periplasm. Murein L,D-carboxypeptidase (murein5px3p) (periplasm) (EC 3.4.17.13), encoded by LMKPPEFF_00428 or LMKPPEFF_04472. MetaNetX MNXR143241.
- H2O + Two linked disacharide pentapeptide murein units (uncrosslinked, middle of chain) => D-Alanine + Two linked disacharide pentapeptide and tetrapeptide murein units (uncrosslinked, middle of chain) in the periplasm. Murein D,D-carboxypeptidase (murein5p5p) (periplasm) (EC 3.4.16.4), encoded by LMKPPEFF_01815 or LMKPPEFF_02472 or LMKPPEFF_04328 or LMKPPEFF_04990 or LMKPPEFF_05842. MetaNetX MNXR101431.
- H2O + Two linked disacharide pentapeptide and tetrapeptide murein units (uncrosslinked, middle of chain) => D-Alanine + Two linked disacharide tetrapeptide murein units (uncrosslinked, middle of chain) in the periplasm. Murein D,D-carboxypeptidase (murein5p4p) (periplasm) (EC 3.4.16.4), encoded by LMKPPEFF_01815 or LMKPPEFF_02472 or LMKPPEFF_04328 or LMKPPEFF_04990 or LMKPPEFF_05842. MetaNetX MNXR143208.
- H2O + Two linked disacharide tetrapeptide murein units (uncrosslinked, middle of chain) => D-Alanine + Two linked disacharide tetrapeptide and tripeptide murein units (uncrosslinked, middle of chain) in the periplasm. Murein L,D-carboxypeptidase (murein4p4p) (periplasm) (EC 3.4.17.13), encoded by LMKPPEFF_00428 or LMKPPEFF_04472. MetaNetX MNXR143238.
- H2O + Two linked disacharide tetrapeptide and tripeptide murein units (uncrosslinked, middle of chain) => D-Alanine + Two linked disacharide tripeptide murein units (uncrosslinked, middle of chain) in the periplasm. Murein L,D-carboxypeptidase (murein4p3p) (periplasm) (EC 3.4.17.13), encoded by LMKPPEFF_00428 or LMKPPEFF_04472. MetaNetX MNXR143240.
- H2O + Two linked disacharide pentapeptide murein units (uncrosslinked, middle of chain) => D-Alanyl-D-alanine + Two linked disacharide pentapeptide and tripeptide murein units (uncrosslinked, middle of chain) in the periplasm. Murein L,D-carboxypeptidase (murein5p5p) (periplasm) (EC 3.4.17.13), encoded by LMKPPEFF_00428 or LMKPPEFF_04472. MetaNetX MNXR143239.
- H2O + Two linked disacharide pentapeptide and tripeptide murein units (uncrosslinked, middle of chain) => D-Alanine + Two linked disacharide tetrapeptide and tripeptide murein units (uncrosslinked, middle of chain) in the periplasm. Murein D,D-carboxypeptidase (murein5p3p) (periplasm) (EC 3.4.16.4), encoded by LMKPPEFF_01815 or LMKPPEFF_02472 or LMKPPEFF_04328 or LMKPPEFF_04990 or LMKPPEFF_05842. MetaNetX MNXR143209.
- Two linked disacharide pentapeptide murein units (uncrosslinked, middle of chain) [periplasm] + Undecaprenyl-diphospho-N-acetylmuramoyl-(N-acetylglucosamine)-L-ala-D-glu-meso-2,6-diaminopimeloyl-D-ala-D-ala [cytosol] => H+ [cytosol] + Three linked disacharide pentapeptide murein units (uncrosslinked, middle of chain) [periplasm] + Undecaprenyl diphosphate [cytosol]. Murein polymerizing transglycosylase 2 (three linked units), encoded by LMKPPEFF_00681 or LMKPPEFF_05796 or (LMKPPEFF_00681 and LMKPPEFF_05796). MetaNetX MNXR143250.
- Three linked disacharide pentapeptide murein units (uncrosslinked, middle of chain) => 2 D-Alanine + Three disacharide linked murein units (pentapeptide crosslinked tetrapeptide (A2pm->D-ala) tetrapeptide corsslinked tetrapeptide (A2pm->D-ala)) (middle of chain) in the periplasm. Murein crosslinking transpeptidase 1A:(A2pm->D-ala) (periplasm), encoded by LMKPPEFF_01336 or LMKPPEFF_05796. MetaNetX MNXR143205.
- H2O + Three disacharide linked murein units (pentapeptide crosslinked tetrapeptide (A2pm->D-ala) tetrapeptide corsslinked tetrapeptide (A2pm->D-ala)) (middle of chain) => D-Alanine + Three disacharide linked murein units (tetrapeptide crosslinked tetrapeptide (A2pm->D-ala) & tetrapeptide corsslinked tetrapeptide (A2pm->D-ala)) (middle of chain) in the periplasm. Murein D,D-carboxypeptidase (murein5px4px4p) (periplasm) (EC 3.4.16.4), encoded by LMKPPEFF_01815 or LMKPPEFF_02472 or LMKPPEFF_04328 or LMKPPEFF_04990 or LMKPPEFF_05842. MetaNetX MNXR143207.